# Biosynthesis of cofactors - Mycoplasmoides gallisepticum VA94_7994-1-7P
KEGG pathway mgv01240
Organism: Mycoplasmoides gallisepticum VA94_7994-1-7P (Prokaryotes > Bacteria > Mycoplasmatota > Mycoplasmoides)
Projected from a reference pathway through KEGG orthologs, so not all of it need apply to this organism.
Class: Pathway map

## Pyrimidine ribonucleotide biosynthesis, UMP => UDP/UTP,CDP/CTP (module M00052, partly present)
Step 1: UMP <=> UDP. ATP + UMP <=> ADP + UDP (R00158, EC 2.7.4.22). Catalysed by uridylate kinase: pyrH (HFMG94VAA_0648).
Step 2: UDP <=> UTP. Reaction R00156. No gene is listed for this step.
Step 3: UTP => CTP. ATP + UTP + Ammonia <=> ADP + Orthophosphate + CTP (R00571, EC 6.3.4.2). Catalysed by CTP synthase: pyrG (HFMG94VAA_1567). Alternatively: ATP + UTP + L-Glutamine + H2O <=> ADP + Orthophosphate + CTP + L-Glutamate (R00573, EC 6.3.4.2). Catalysed by CTP synthase: pyrG.
Step 4: CTP <=> CDP. Reaction R00570. No gene is listed for this step.

## C1-unit interconversion, prokaryotes (module M00140, partly present)
Step 1: Tetrahydrofolate => 5,10-Methylenetetrahydrofolate. 5,10-Methylenetetrahydrofolate + Glycine + H2O <=> Tetrahydrofolate + L-Serine (R00945, EC 2.1.2.1). Catalysed by glycine hydroxymethyltransferase: glyA (HFMG94VAA_2290).
Step 2: 5,10-Methylenetetrahydrofolate <=> 5,10-Methenyltetrahydrofolate. 5,10-Methylenetetrahydrofolate + NADP+ <=> 5,10-Methenyltetrahydrofolate + NADPH (R01220, EC 1.5.1.5). Catalysed by methylenetetrahydrofolate dehydrogenase (NADP+) / methenyltetrahydrofolate cyclohydrolase: folD (HFMG94VAA_5535).
Step 3: 5,10-Methenyltetrahydrofolate <=> 10-Formyltetrahydrofolate. 5,10-Methenyltetrahydrofolate + H2O <=> 10-Formyltetrahydrofolate + H+ (R01655, EC 3.5.4.9). Catalysed by methylenetetrahydrofolate dehydrogenase (NADP+) / methenyltetrahydrofolate cyclohydrolase: folD.
Step 4: 10-Formyltetrahydrofolate => Tetrahydrofolate. Reaction R00943. No gene is listed for this step.

## Further reactions
- L-Glutamate => L-Glutamyl-tRNA(Glu). tRNA(Glu) + L-Glutamate + ATP <=> L-Glutamyl-tRNA(Glu) + Diphosphate + AMP (R05578, EC 6.1.1.17, 6.1.1.24). Catalysed by glutamyl-tRNA synthetase: gltX (HFMG94VAA_5528).
- 5-Amino-6-(5'-phospho-D-ribitylamino)uracil => 5-Amino-6-(1-D-ribitylamino)uracil. 5-Amino-6-(5'-phospho-D-ribitylamino)uracil + H2O <=> 5-Amino-6-(1-D-ribitylamino)uracil + Orthophosphate (R07280, EC 3.1.3.104). Catalysed by 5-amino-6-(5-phospho-D-ribitylamino)uracil phosphatase: HFMG94VAA_4240.
- Adenylyl-[sulfur-carrier protein] => Thiocarboxy-[sulfur-carrier protein]. [Enzyme]-S-sulfanylcysteine + Adenylyl-[sulfur-carrier protein] + Reduced acceptor <=> AMP + Thiocarboxy-[sulfur-carrier protein] + [Enzyme]-cysteine + Acceptor (R07461, EC 2.8.1.4). Catalysed by tRNA uracil 4-sulfurtransferase: thiI (HFMG94VAA_3811).
- Nicotinate D-ribonucleotide => Deamino-NAD+. ATP + Nicotinate D-ribonucleotide <=> Diphosphate + Deamino-NAD+ (R03005, EC 2.7.7.18). Catalysed by nicotinate-nucleotide adenylyltransferase: nadD (HFMG94VAA_3174).
- D-Fructose 6-phosphate => D-Mannose 6-phosphate. D-Mannose 6-phosphate <=> D-Fructose 6-phosphate (R00772, EC 5.3.1.8). Catalysed by mannose-6-phosphate isomerase: manA (HFMG94VAA_5149).
- Dephospho-CoA => CoA. ATP + Dephospho-CoA <=> ADP + CoA (R00130, EC 2.7.1.24). Catalysed by dephospho-CoA kinase: coaE (HFMG94VAA_2060).
- 3-Aminopropanal => beta-Alanine. 3-Aminopropanal + NAD+ + H2O <=> beta-Alanine + NADH + H+ (R00904, EC 1.2.1.3). Catalysed by aldehyde dehydrogenase (NAD+): HFMG94VAA_5349, HFMG94VAA_5511.
- AMP => ADP. ATP + AMP <=> 2 ADP (R00127, EC 2.7.4.3). Catalysed by adenylate kinase: adk (HFMG94VAA_0462).
- GTP => 7,8-Dihydroneopterin 3'-triphosphate. GTP + H2O <=> 7,8-Dihydroneopterin 3'-triphosphate + Formate (R00424, EC 3.5.4.16). Catalysed by GTP cyclohydrolase I: HFMG94VAA_3000.
- NAD+ => NADP+. ATP + NAD+ <=> ADP + NADP+ (R00104, EC 2.7.1.23). Catalysed by NAD+ kinase: ppnK (HFMG94VAA_4229).
- Enzyme N6-(dihydrolipoyl)lysine <=> Enzyme N6-(lipoyl)lysine. Enzyme N6-(dihydrolipoyl)lysine + NAD+ <=> Enzyme N6-(lipoyl)lysine + NADH + H+ (R07618, EC 1.8.1.4). Catalysed by dihydrolipoyl dehydrogenase: lpd (HFMG94VAA_3678).
- L-Methionine => S-Adenosyl-L-methionine. Orthophosphate + Diphosphate + S-Adenosyl-L-methionine <=> ATP + L-Methionine + H2O (R00177, EC 2.5.1.6). Catalysed by S-adenosylmethionine synthetase: metK (HFMG94VAA_3570).
- Octanoic acid => [Lipoyl-carrier protein E2]-N6-octanoyl-L-lysine. ATP + Octanoic acid + Lipoyl-carrier protein E2 <=> [Lipoyl-carrier protein E2]-N6-octanoyl-L-lysine + AMP + Diphosphate (R12429, EC 6.3.1.20). Catalysed by lipoate---protein ligase: lplA (HFMG94VAA_3669).
